One subsystem of KBase model GCF_001458475.1, a genome-scale metabolic model of Kingella kingae: 15 reactions and 10 genes.
The model file names no subsystems; reactions are grouped by the subsystem or pathway that their identifiers have in BiGG, VMH, KEGG or MetaCyc, so a group may be only a fragment of its pathway.

1. L-Tyrosine:2-oxoglutarate aminotransferase, EC 2.6.1.1, 2.6.1.5, 2.6.1.57
   2-Oxoglutarate + L-Tyrosine <-> L-Glutamate + p-hydroxyphenylpyruvate  (cytosol)
   Genes: KKKWG1_RS02200 or KKKWG1_RS00560 or KKKWG1_RS06005

2. 4-Hydroxyphenylpyruvate:oxygen oxidoreductase (hydroxylating,decarboxylating), EC 1.13.11.27
   O2 + p-hydroxyphenylpyruvate <-> CO2 + Homogentisate  (cytosol)
   Genes: KKKWG1_RS03285 and KKKWG1_RS03295

3. chorismate pyruvate-lyase (4-hydroxybenzoate-forming), EC 4.1.3.40
   Chorismate -> Pyruvate + 4-Hydroxybenzoate  (cytosol)

4. solanesyl-diphosphate:4-hydroxybenzoate nonaprenyltransferase, EC 2.5.1.39
   4-Hydroxybenzoate + Solanesyl diphosphate <-> PPi + H+ + Nonaprenyl-4-hydroxybenzoate  (cytosol)
   Genes: KKKWG1_RS07225

5. all-trans-octaprenyl-diphosphate:4-hydroxybenzoate 3-octaprenyltransferase, EC 2.5.1.-, 2.5.1.39
   4-Hydroxybenzoate + Farnesylfarnesylgeraniol -> PPi + H+ + 3-Octaprenyl-4-hydroxybenzoate  (cytosol)
   Genes: KKKWG1_RS07225

6. 3-octaprenyl-4-hydroxybenzoate carboxy-lyase, EC 4.1.1.-
   H+ + 3-Octaprenyl-4-hydroxybenzoate -> CO2 + 2-Octaprenylphenol  (cytosol)
   Genes: KKKWG1_RS08225 or KKKWG1_RS05510

7. rxn03394, EC 1.14.13.-
   NADPH + O2 + H+ + 2-Octaprenylphenol -> H2O + NADP + 2-Octaprenyl-6-hydroxyphenol  (cytosol)
   Genes: KKKWG1_RS07850

8. S-adenosyl-L-methionine:3-(all-trans-octaprenyl)benzene-1,2-diol 2-O-methyltransferase, EC 2.1.1.222
   S-Adenosyl-L-methionine + 2-Octaprenyl-6-hydroxyphenol <-> S-Adenosyl-homocysteine + H+ + 2-Octaprenyl-6-methoxyphenol  (cytosol)
   Genes: KKKWG1_RS01490

9. 3-demethylubiquinone-9 3-o-methyltransferase, EC 2.1.1.64
   S-Adenosyl-L-methionine + 2-Octaprenyl-3-methyl-5-hydroxy-6-methoxy-1,4-benzoquinone <-> S-Adenosyl-homocysteine + H+ + Ubiquinone-8  (cytosol)
   Genes: KKKWG1_RS01490

10. Chorismate hydroxymutase, EC 5.4.4.2, 5.4.99.6
   Chorismate -> Isochorismate  (cytosol)

11. (1R,6R)-6-hydroxy-2-succinylcyclohexa-2,4-diene-1-carboxylate hydrolyase (2-succinylbenzoate-forming), EC 4.2.1.113
   SHCHC -> H2O + Succinylbenzoate  (cytosol)

12. O-Succinylbenzoate:CoA ligase (AMP-forming), EC 6.2.1.26
   ATP + CoA + Succinylbenzoate -> PPi + AMP + H+ + Succinylbenzoyl-CoA  (cytosol)

13. O-Succinylbenzoyl-CoA 1,4-dihydroxy-2-naphthoate-lyase, EC 4.1.3.36
   Succinylbenzoyl-CoA -> CoA + 1-4-Dihydroxy-2-naphthoate  (cytosol)

14. rxn03397_c0, EC 2.1.1.201
   S-Adenosyl-L-methionine + 2-Octaprenyl-6-methoxy-1,4-benzoquinone -> S-Adenosyl-homocysteine + H+ + 2-Octaprenyl-3-methyl-6-methoxy-1,4-benzoquinone  (cytosol)

15. 2-Octaprenyl-3-methyl-6-methoxy-1,4-benzoquinone ,NADPH2:oxygen oxidoreductase, EC 1.14.13.-
   NADPH + O2 + H+ + 2-Octaprenyl-3-methyl-6-methoxy-1,4-benzoquinone -> H2O + NADP + 2-Octaprenyl-3-methyl-5-hydroxy-6-methoxy-1,4-benzoquinone  (cytosol)

Genes: KKKWG1_RS01490, KKKWG1_RS07225, KKKWG1_RS02200, KKKWG1_RS00560, KKKWG1_RS06005, KKKWG1_RS03285, KKKWG1_RS03295, KKKWG1_RS08225, KKKWG1_RS05510, KKKWG1_RS07850

Subsystem: Ubiquinone and other terpenoid-quinone biosynthesis